Biosynthesis of secondary metabolites in an organism or community that the file does not name (part 4 of 4)
Subsystem of Lu2021-Genome scale metabolic models for yeast species of clade Pichiaceae (rpazuki/Organisms-Of-Interest), a genome-scale metabolic model of an organism or community that the file does not name. It holds 588 reactions and 228 genes.

461. dihydroxyacetone phosphate acyltransferase (18:1), ER membrane (r_2315), EC 2.3.1.15, 2.3.1.42
   oleoyl-CoA + dihydroxyacetone phosphate -> CoA + acylglycerone phosphate (18:1)  (endoplasmic reticulum membrane)
   Genes: YBL011W or YBL011W
   Evidence: PMID 22345606

462. glycerol-3-phosphate acyltransferase (16:0), lipid particle (r_2316), EC 2.3.1.15, 2.3.1.42
   glycerol 3-phosphate + palmitoyl-CoA -> CoA + 1-acyl-sn-glycerol 3-phosphate (16:0)  (lipid particle)
   Genes: YBL011W or YBL011W
   Evidence: PMID 22345606

463. 1-acyl-sn-glycerol-3-phosphate acyltransferase (1-16:0, 2-18:1), lipid particle (r_2340), EC 2.3.1.51, 3.1.1.3
   oleoyl-CoA + 1-acyl-sn-glycerol 3-phosphate (16:0) -> CoA + phosphatidate (1-16:0, 2-18:1)  (lipid particle)
   Genes: YDL052C or YKR089C
   Evidence: PMID 22345606

464. glycerol-3-phosphate acyltransferase (16:1), lipid particle (r_2317), EC 2.3.1.15, 2.3.1.42
   glycerol 3-phosphate + palmitoleoyl-CoA(4-) -> CoA + 1-acyl-sn-glycerol 3-phosphate (16:1)  (lipid particle)
   Genes: YBL011W or YBL011W
   Evidence: PMID 22345606

465. 1-acyl-sn-glycerol-3-phosphate acyltransferase (1-16:1, 2-18:1), lipid particle (r_2341), EC 2.3.1.51, 3.1.1.3
   oleoyl-CoA + 1-acyl-sn-glycerol 3-phosphate (16:1) -> CoA + phosphatidate (1-16:1, 2-18:1)  (lipid particle)
   Genes: YDL052C or YKR089C
   Evidence: PMID 22345606

466. glycerol-3-phosphate acyltransferase (18:0), lipid particle (r_2318), EC 2.3.1.15, 2.3.1.42
   glycerol 3-phosphate + stearoyl-CoA -> CoA + 1-acyl-sn-glycerol 3-phosphate (18:0)  (lipid particle)
   Genes: YBL011W or YBL011W
   Evidence: PMID 22345606

467. 1-acyl-sn-glycerol-3-phosphate acyltransferase (1-18:0, 2-18:1), lipid particle (r_2342), EC 2.3.1.51, 3.1.1.3
   oleoyl-CoA + 1-acyl-sn-glycerol 3-phosphate (18:0) -> CoA + phosphatidate (1-18:0, 2-18:1)  (lipid particle)
   Genes: YDL052C or YKR089C
   Evidence: PMID 22345606

468. glycerol-3-phosphate acyltransferase (18:1), lipid particle (r_2319), EC 2.3.1.15, 2.3.1.42
   glycerol 3-phosphate + oleoyl-CoA -> CoA + 1-acyl-sn-glycerol 3-phosphate (18:1)  (lipid particle)
   Genes: YBL011W or YBL011W
   Evidence: PMID 22345606

469. 1-acyl-sn-glycerol-3-phosphate acyltransferase (1-18:1, 2-18:1), lipid particle (r_2343), EC 2.3.1.51, 3.1.1.3
   oleoyl-CoA + 1-acyl-sn-glycerol 3-phosphate (18:1) -> CoA + phosphatidate (1-18:1, 2-18:1)  (lipid particle)
   Genes: YDL052C or YKR089C
   Evidence: PMID 22345606

470. dihydroxyacetone phosphate acyltransferase (16:0), lipid particle (r_2320), EC 2.3.1.15, 2.3.1.42
   dihydroxyacetone phosphate + palmitoyl-CoA -> CoA + acylglycerone phosphate (16:0)  (lipid particle)
   Genes: YBL011W or YBL011W
   Evidence: PMID 22345606

471. dihydroxyacetone phosphate acyltransferase (16:1), lipid particle (r_2321), EC 2.3.1.15, 2.3.1.42
   dihydroxyacetone phosphate + palmitoleoyl-CoA(4-) -> CoA + acylglycerone phosphate (16:1)  (lipid particle)
   Genes: YBL011W or YBL011W
   Evidence: PMID 22345606

472. dihydroxyacetone phosphate acyltransferase (18:0), lipid particle (r_2322), EC 2.3.1.15, 2.3.1.42
   dihydroxyacetone phosphate + stearoyl-CoA -> CoA + acylglycerone phosphate (18:0)  (lipid particle)
   Genes: YBL011W or YBL011W
   Evidence: PMID 22345606

473. dihydroxyacetone phosphate acyltransferase (18:1), lipid particle (r_2323), EC 2.3.1.15, 2.3.1.42
   dihydroxyacetone phosphate + oleoyl-CoA -> CoA + acylglycerone phosphate (18:1)  (lipid particle)
   Genes: YBL011W or YBL011W
   Evidence: PMID 22345606

474. CDP-diacylglycerol synthase (1-16:0, 2-16:1), mitochondrial membrane (r_2440), EC 2.7.7.41
   phosphatidate (1-16:0, 2-16:1) + CTP + H+ <-> diphosphate + CDP-diacylglycerol (1-16:0, 2-16:1)  (mitochondrial membrane)
   Genes: YBR029C
   Evidence: PMID 22345606

475. CDP-diacylglycerol synthase (1-16:1, 2-16:1), mitochondrial membrane (r_2441), EC 2.7.7.41
   CTP + H+ + phosphatidate (1-16:1, 2-16:1) <-> diphosphate + CDP-diacylglycerol (1-16:1, 2-16:1)  (mitochondrial membrane)
   Genes: YBR029C
   Evidence: PMID 22345606

476. CDP-diacylglycerol synthase (1-18:0, 2-16:1), mitochondrial membrane (r_2442), EC 2.7.7.41
   CTP + H+ + phosphatidate (1-18:0, 2-16:1) <-> diphosphate + CDP-diacylglycerol (1-18:0, 2-16:1)  (mitochondrial membrane)
   Genes: YBR029C
   Evidence: PMID 22345606

477. CDP-diacylglycerol synthase (1-18:1, 2-16:1), mitochondrial membrane (r_2443), EC 2.7.7.41
   CTP + H+ + phosphatidate (1-18:1, 2-16:1) <-> diphosphate + CDP-diacylglycerol (1-18:1, 2-16:1)  (mitochondrial membrane)
   Genes: YBR029C
   Evidence: PMID 22345606

478. CDP-diacylglycerol synthase (1-16:0, 2-18:1), mitochondrial membrane (r_2444), EC 2.7.7.41
   CTP + H+ + phosphatidate (1-16:0, 2-18:1) <-> diphosphate + CDP-diacylglycerol (1-16:0, 2-18:1)  (mitochondrial membrane)
   Genes: YBR029C
   Evidence: PMID 22345606

479. CDP-diacylglycerol synthase (1-16:1, 2-18:1), mitochondrial membrane (r_2445), EC 2.7.7.41
   CTP + H+ + phosphatidate (1-16:1, 2-18:1) <-> diphosphate + CDP-diacylglycerol (1-16:1, 2-18:1)  (mitochondrial membrane)
   Genes: YBR029C
   Evidence: PMID 22345606

480. PS decarboxylase (1-16:0, 2-16:1), mitochondrial membrane (r_2464), EC 4.1.1.65
   H+ + phosphatidyl-L-serine (1-16:0, 2-16:1) -> CO2 + phosphatidylethanolamine (1-16:0, 2-16:1)  (mitochondrial membrane)
   Genes: YNL169C
   Evidence: PMID 22345606

481. PS decarboxylase (1-16:1, 2-16:1), mitochondrial membrane (r_2465), EC 4.1.1.65
   H+ + phosphatidyl-L-serine (1-16:1, 2-16:1) -> CO2 + phosphatidylethanolamine (1-16:1, 2-16:1)  (mitochondrial membrane)
   Genes: YNL169C
   Evidence: PMID 22345606

482. PS decarboxylase (1-18:0, 2-16:1), mitochondrial membrane (r_2466), EC 4.1.1.65
   H+ + phosphatidyl-L-serine (1-18:0, 2-16:1) -> CO2 + phosphatidylethanolamine (1-18:0, 2-16:1)  (mitochondrial membrane)
   Genes: YNL169C
   Evidence: PMID 22345606

483. PS decarboxylase (1-18:1, 2-16:1), mitochondrial membrane (r_2467), EC 4.1.1.65
   H+ + phosphatidyl-L-serine (1-18:1, 2-16:1) -> CO2 + phosphatidylethanolamine (1-18:1, 2-16:1)  (mitochondrial membrane)
   Genes: YNL169C
   Evidence: PMID 22345606

484. PS decarboxylase (1-16:0, 2-18:1), mitochondrial membrane (r_2468), EC 4.1.1.65
   H+ + phosphatidyl-L-serine (1-16:0, 2-18:1) -> CO2 + phosphatidylethanolamine (1-16:0, 2-18:1)  (mitochondrial membrane)
   Genes: YNL169C
   Evidence: PMID 22345606

485. PS decarboxylase (1-16:1, 2-18:1), mitochondrial membrane (r_2469), EC 4.1.1.65
   H+ + phosphatidyl-L-serine (1-16:1, 2-18:1) -> CO2 + phosphatidylethanolamine (1-16:1, 2-18:1)  (mitochondrial membrane)
   Genes: YNL169C
   Evidence: PMID 22345606

486. PS decarboxylase (1-18:0, 2-18:1), mitochondrial membrane (r_2470), EC 4.1.1.65
   H+ + phosphatidyl-L-serine (1-18:0, 2-18:1) -> CO2 + phosphatidylethanolamine (1-18:0, 2-18:1)  (mitochondrial membrane)
   Genes: YNL169C
   Evidence: PMID 22345606

487. PS decarboxylase (1-18:1, 2-18:1), mitochondrial membrane (r_2471), EC 4.1.1.65
   H+ + phosphatidyl-L-serine (1-18:1, 2-18:1) -> CO2 + phosphatidylethanolamine (1-18:1, 2-18:1)  (mitochondrial membrane)
   Genes: YNL169C
   Evidence: PMID 22345606

488. PS decarboxylase (1-16:0, 2-16:1), Golgi membrane (r_2472), EC 4.1.1.65
   phosphatidyl-L-serine (1-16:0, 2-16:1) + H+ -> CO2 + phosphatidylethanolamine (1-16:0, 2-16:1)  (Golgi membrane)
   Genes: YGR170W
   Evidence: PMID 22345606

489. PS decarboxylase (1-16:1, 2-16:1), Golgi membrane (r_2473), EC 4.1.1.65
   H+ + phosphatidyl-L-serine (1-16:1, 2-16:1) -> CO2 + phosphatidylethanolamine (1-16:1, 2-16:1)  (Golgi membrane)
   Genes: YGR170W
   Evidence: PMID 22345606

490. PS decarboxylase (1-18:0, 2-16:1), Golgi membrane (r_2474), EC 4.1.1.65
   H+ + phosphatidyl-L-serine (1-18:0, 2-16:1) -> CO2 + phosphatidylethanolamine (1-18:0, 2-16:1)  (Golgi membrane)
   Genes: YGR170W
   Evidence: PMID 22345606

491. PS decarboxylase (1-18:1, 2-16:1), Golgi membrane (r_2475), EC 4.1.1.65
   H+ + phosphatidyl-L-serine (1-18:1, 2-16:1) -> CO2 + phosphatidylethanolamine (1-18:1, 2-16:1)  (Golgi membrane)
   Genes: YGR170W
   Evidence: PMID 22345606

492. PS decarboxylase (1-16:0, 2-18:1), Golgi membrane (r_2476), EC 4.1.1.65
   H+ + phosphatidyl-L-serine (1-16:0, 2-18:1) -> CO2 + phosphatidylethanolamine (1-16:0, 2-18:1)  (Golgi membrane)
   Genes: YGR170W
   Evidence: PMID 22345606

493. PS decarboxylase (1-16:1, 2-18:1), Golgi membrane (r_2477), EC 4.1.1.65
   H+ + phosphatidyl-L-serine (1-16:1, 2-18:1) -> CO2 + phosphatidylethanolamine (1-16:1, 2-18:1)  (Golgi membrane)
   Genes: YGR170W
   Evidence: PMID 22345606

494. PS decarboxylase (1-18:0, 2-18:1), Golgi membrane (r_2478), EC 4.1.1.65
   H+ + phosphatidyl-L-serine (1-18:0, 2-18:1) -> CO2 + phosphatidylethanolamine (1-18:0, 2-18:1)  (Golgi membrane)
   Genes: YGR170W
   Evidence: PMID 22345606

495. PS decarboxylase (1-18:1, 2-18:1), Golgi membrane (r_2479), EC 4.1.1.65
   H+ + phosphatidyl-L-serine (1-18:1, 2-18:1) -> CO2 + phosphatidylethanolamine (1-18:1, 2-18:1)  (Golgi membrane)
   Genes: YGR170W
   Evidence: PMID 22345606

496. PS decarboxylase (1-16:0, 2-16:1), vacuolar membrane (r_2480), EC 4.1.1.65
   phosphatidyl-L-serine (1-16:0, 2-16:1) + H+ -> CO2 + phosphatidylethanolamine (1-16:0, 2-16:1)  (vacuolar membrane)
   Genes: YGR170W
   Evidence: PMID 22345606

497. PS decarboxylase (1-16:1, 2-16:1), vacuolar membrane (r_2481), EC 4.1.1.65
   H+ + phosphatidyl-L-serine (1-16:1, 2-16:1) -> CO2 + phosphatidylethanolamine (1-16:1, 2-16:1)  (vacuolar membrane)
   Genes: YGR170W
   Evidence: PMID 22345606

498. PS decarboxylase (1-18:0, 2-16:1), vacuolar membrane (r_2482), EC 4.1.1.65
   H+ + phosphatidyl-L-serine (1-18:0, 2-16:1) -> CO2 + phosphatidylethanolamine (1-18:0, 2-16:1)  (vacuolar membrane)
   Genes: YGR170W
   Evidence: PMID 22345606

499. PS decarboxylase (1-18:1, 2-16:1), vacuolar membrane (r_2483), EC 4.1.1.65
   H+ + phosphatidyl-L-serine (1-18:1, 2-16:1) -> CO2 + phosphatidylethanolamine (1-18:1, 2-16:1)  (vacuolar membrane)
   Genes: YGR170W
   Evidence: PMID 22345606

500. PS decarboxylase (1-16:0, 2-18:1), vacuolar membrane (r_2484), EC 4.1.1.65
   H+ + phosphatidyl-L-serine (1-16:0, 2-18:1) -> CO2 + phosphatidylethanolamine (1-16:0, 2-18:1)  (vacuolar membrane)
   Genes: YGR170W
   Evidence: PMID 22345606

501. PS decarboxylase (1-16:1, 2-18:1), vacuolar membrane (r_2485), EC 4.1.1.65
   H+ + phosphatidyl-L-serine (1-16:1, 2-18:1) -> CO2 + phosphatidylethanolamine (1-16:1, 2-18:1)  (vacuolar membrane)
   Genes: YGR170W
   Evidence: PMID 22345606

502. PS decarboxylase (1-18:0, 2-18:1), vacuolar membrane (r_2486), EC 4.1.1.65
   H+ + phosphatidyl-L-serine (1-18:0, 2-18:1) -> CO2 + phosphatidylethanolamine (1-18:0, 2-18:1)  (vacuolar membrane)
   Genes: YGR170W
   Evidence: PMID 22345606

503. PS decarboxylase (1-18:1, 2-18:1), vacuolar membrane (r_2487), EC 4.1.1.65
   H+ + phosphatidyl-L-serine (1-18:1, 2-18:1) -> CO2 + phosphatidylethanolamine (1-18:1, 2-18:1)  (vacuolar membrane)
   Genes: YGR170W
   Evidence: PMID 22345606

504. PC phospholipase D (1-16:0, 2-16:1), cell envelope (r_3104), EC 3.1.4.4
   phosphatidylcholine (1-16:0, 2-16:1) + H2O -> choline + H+ + phosphatidate (1-16:0, 2-16:1)  (cell envelope)
   Genes: YKR031C
   Evidence: PMID 22345606

505. PC phospholipase D (1-16:1, 2-16:1), cell envelope (r_3105), EC 3.1.4.4
   H2O + phosphatidylcholine (1-16:1, 2-16:1) -> choline + H+ + phosphatidate (1-16:1, 2-16:1)  (cell envelope)
   Genes: YKR031C
   Evidence: PMID 22345606

506. PC phospholipase D (1-18:0, 2-16:1), cell envelope (r_3106), EC 3.1.4.4
   H2O + phosphatidylcholine (1-18:0, 2-16:1) -> choline + H+ + phosphatidate (1-18:0, 2-16:1)  (cell envelope)
   Genes: YKR031C
   Evidence: PMID 22345606

507. PC phospholipase D (1-18:1, 2-16:1), cell envelope (r_3107), EC 3.1.4.4
   H2O + phosphatidylcholine (1-18:1, 2-16:1) -> choline + H+ + phosphatidate (1-18:1, 2-16:1)  (cell envelope)
   Genes: YKR031C
   Evidence: PMID 22345606

508. PC phospholipase D (1-16:0, 2-18:1), cell envelope (r_3108), EC 3.1.4.4
   H2O + phosphatidylcholine (1-16:0, 2-18:1) -> choline + H+ + phosphatidate (1-16:0, 2-18:1)  (cell envelope)
   Genes: YKR031C
   Evidence: PMID 22345606

509. PC phospholipase D (1-16:1, 2-18:1), cell envelope (r_3109), EC 3.1.4.4
   H2O + phosphatidylcholine (1-16:1, 2-18:1) -> choline + H+ + phosphatidate (1-16:1, 2-18:1)  (cell envelope)
   Genes: YKR031C
   Evidence: PMID 22345606

510. PC phospholipase D (1-18:0, 2-18:1), cell envelope (r_3110), EC 3.1.4.4
   H2O + phosphatidylcholine (1-18:0, 2-18:1) -> choline + H+ + phosphatidate (1-18:0, 2-18:1)  (cell envelope)
   Genes: YKR031C
   Evidence: PMID 22345606

511. PC phospholipase D (1-18:1, 2-18:1), cell envelope (r_3111), EC 3.1.4.4
   H2O + phosphatidylcholine (1-18:1, 2-18:1) -> choline + H+ + phosphatidate (1-18:1, 2-18:1)  (cell envelope)
   Genes: YKR031C
   Evidence: PMID 22345606

512. DGPP phosphatase (1-16:0, 2-16:1), vacuolar membrane (r_3224), EC 3.1.3.4, 3.1.3.81
   H2O + 1,2-diacylglycerol 3-diphosphate (1-16:0, 2-16:1) -> phosphatidate (1-16:0, 2-16:1) + phosphate + H+  (vacuolar membrane)
   Genes: YDR284C or YDR284C
   Evidence: PMID 22345606

513. PA phosphatase (1-16:0, 2-16:1), vacuolar membrane (r_2352), EC 3.1.3.4, 3.1.3.81
   phosphatidate (1-16:0, 2-16:1) + H2O -> phosphate + diglyceride (1-16:0, 2-16:1)  (vacuolar membrane)
   Genes: YDR284C or YDR284C
   Evidence: PMID 22345606

514. DGPP phosphatase (1-16:1, 2-16:1), vacuolar membrane (r_3225), EC 3.1.3.4, 3.1.3.81
   H2O + 1,2-diacylglycerol 3-diphosphate (1-16:1, 2-16:1) -> phosphate + phosphatidate (1-16:1, 2-16:1) + H+  (vacuolar membrane)
   Genes: YDR284C or YDR284C
   Evidence: PMID 22345606

515. PA phosphatase (1-16:1, 2-16:1), vacuolar membrane (r_2354), EC 3.1.3.4, 3.1.3.81
   H2O + phosphatidate (1-16:1, 2-16:1) -> phosphate + diglyceride (1-16:1, 2-16:1)  (vacuolar membrane)
   Genes: YDR284C or YDR284C
   Evidence: PMID 22345606

516. DGPP phosphatase (1-18:0, 2-16:1), vacuolar membrane (r_3226), EC 3.1.3.4, 3.1.3.81
   H2O + 1,2-diacylglycerol 3-diphosphate (1-18:0, 2-16:1) -> phosphate + phosphatidate (1-18:0, 2-16:1) + H+  (vacuolar membrane)
   Genes: YDR284C or YDR284C
   Evidence: PMID 22345606

517. PA phosphatase (1-18:0, 2-16:1), vacuolar membrane (r_2356), EC 3.1.3.4, 3.1.3.81
   H2O + phosphatidate (1-18:0, 2-16:1) -> phosphate + diglyceride (1-18:0, 2-16:1)  (vacuolar membrane)
   Genes: YDR284C or YDR284C
   Evidence: PMID 22345606

518. DGPP phosphatase (1-18:1, 2-16:1), vacuolar membrane (r_3227), EC 3.1.3.4, 3.1.3.81
   H2O + 1,2-diacylglycerol 3-diphosphate (1-18:1, 2-16:1) -> phosphate + phosphatidate (1-18:1, 2-16:1) + H+  (vacuolar membrane)
   Genes: YDR284C or YDR284C
   Evidence: PMID 22345606

519. PA phosphatase (1-18:1, 2-16:1), vacuolar membrane (r_2358), EC 3.1.3.4, 3.1.3.81
   H2O + phosphatidate (1-18:1, 2-16:1) -> phosphate + diglyceride (1-18:1, 2-16:1)  (vacuolar membrane)
   Genes: YDR284C or YDR284C
   Evidence: PMID 22345606

520. DGPP phosphatase (1-16:0, 2-18:1), vacuolar membrane (r_3228), EC 3.1.3.4, 3.1.3.81
   H2O + 1,2-diacylglycerol 3-diphosphate (1-16:0, 2-18:1) -> phosphate + phosphatidate (1-16:0, 2-18:1) + H+  (vacuolar membrane)
   Genes: YDR284C or YDR284C
   Evidence: PMID 22345606

521. PA phosphatase (1-16:0, 2-18:1), vacuolar membrane (r_2353), EC 3.1.3.4, 3.1.3.81
   H2O + phosphatidate (1-16:0, 2-18:1) -> phosphate + diglyceride (1-16:0, 2-18:1)  (vacuolar membrane)
   Genes: YDR284C or YDR284C
   Evidence: PMID 22345606

522. DGPP phosphatase (1-16:1, 2-18:1), vacuolar membrane (r_3229), EC 3.1.3.4, 3.1.3.81
   H2O + 1,2-diacylglycerol 3-diphosphate (1-16:1, 2-18:1) -> phosphate + phosphatidate (1-16:1, 2-18:1) + H+  (vacuolar membrane)
   Genes: YDR284C or YDR284C
   Evidence: PMID 22345606

523. PA phosphatase (1-16:1, 2-18:1), vacuolar membrane (r_2355), EC 3.1.3.4, 3.1.3.81
   H2O + phosphatidate (1-16:1, 2-18:1) -> phosphate + diglyceride (1-16:1, 2-18:1)  (vacuolar membrane)
   Genes: YDR284C or YDR284C
   Evidence: PMID 22345606

524. DGPP phosphatase (1-18:0, 2-18:1), vacuolar membrane (r_3230), EC 3.1.3.4, 3.1.3.81
   H2O + 1,2-diacylglycerol 3-diphosphate (1-18:0, 2-18:1) -> phosphate + phosphatidate (1-18:0, 2-18:1) + H+  (vacuolar membrane)
   Genes: YDR284C or YDR284C
   Evidence: PMID 22345606

525. PA phosphatase (1-18:0, 2-18:1), vacuolar membrane (r_2357), EC 3.1.3.4, 3.1.3.81
   H2O + phosphatidate (1-18:0, 2-18:1) -> phosphate + diglyceride (1-18:0, 2-18:1)  (vacuolar membrane)
   Genes: YDR284C or YDR284C
   Evidence: PMID 22345606

526. DGPP phosphatase (1-18:1, 2-18:1), vacuolar membrane (r_3231), EC 3.1.3.4, 3.1.3.81
   H2O + 1,2-diacylglycerol 3-diphosphate (1-18:1, 2-18:1) -> phosphate + phosphatidate (1-18:1, 2-18:1) + H+  (vacuolar membrane)
   Genes: YDR284C or YDR284C
   Evidence: PMID 22345606

527. PA phosphatase (1-18:1, 2-18:1), vacuolar membrane (r_2359), EC 3.1.3.4, 3.1.3.81
   H2O + phosphatidate (1-18:1, 2-18:1) -> phosphate + diglyceride (1-18:1, 2-18:1)  (vacuolar membrane)
   Genes: YDR284C or YDR284C
   Evidence: PMID 22345606

528. lysoPA phosphatase (16:0), vacuolar membrane (r_3244), EC 3.1.3.4, 3.1.3.81
   H2O + 1-acyl-sn-glycerol 3-phosphate (16:0) -> phosphate + 1-monoglyceride (16:0)  (vacuolar membrane)
   Genes: YDR284C or YDR284C
   Evidence: PMID 22345606

529. lysoPA phosphatase (16:1), vacuolar membrane (r_3245), EC 3.1.3.4, 3.1.3.81
   H2O + 1-acyl-sn-glycerol 3-phosphate (16:1) -> phosphate + 1-monoglyceride (16:1)  (vacuolar membrane)
   Genes: YDR284C or YDR284C
   Evidence: PMID 22345606

530. lysoPA phosphatase (18:0), vacuolar membrane (r_3246), EC 3.1.3.4, 3.1.3.81
   H2O + 1-acyl-sn-glycerol 3-phosphate (18:0) -> phosphate + 1-monoglyceride (18:0)  (vacuolar membrane)
   Genes: YDR284C or YDR284C
   Evidence: PMID 22345606

531. lysoPA phosphatase (18:1), vacuolar membrane (r_3247), EC 3.1.3.4, 3.1.3.81
   H2O + 1-acyl-sn-glycerol 3-phosphate (18:1) -> phosphate + 1-monoglyceride (18:1)  (vacuolar membrane)
   Genes: YDR284C or YDR284C
   Evidence: PMID 22345606

532. TAG lipase (1-16:0, 2-16:1, 3-16:0), lipid particle (r_3264), EC 3.1.1.-, 3.1.1.3
   triglyceride (1-16:0, 2-16:1, 3-16:0) + H2O -> H+ + palmitate + diglyceride (1-16:0, 2-16:1)  (lipid particle)
   Genes: YBR204C or YKR089C or YCR068W
   Evidence: PMID 22345606

533. TAG lipase (1-16:0, 2-16:1, 3-16:1), lipid particle (r_3265), EC 3.1.1.-, 3.1.1.3
   triglyceride (1-16:0, 2-16:1, 3-16:1) + H2O -> H+ + palmitoleate + diglyceride (1-16:0, 2-16:1)  (lipid particle)
   Genes: YBR204C or YKR089C
   Evidence: PMID 22345606

534. TAG lipase (1-16:0, 2-16:1, 3-18:0), lipid particle (r_3266), EC 3.1.1.-, 3.1.1.3
   triglyceride (1-16:0, 2-16:1, 3-18:0) + H2O -> H+ + stearate + diglyceride (1-16:0, 2-16:1)  (lipid particle)
   Genes: YBR204C or YKR089C
   Evidence: PMID 22345606

535. TAG lipase (1-16:0, 2-16:1, 3-18:1), lipid particle (r_3267), EC 3.1.1.-, 3.1.1.3
   triglyceride (1-16:0, 2-16:1, 3-18:1) + H2O -> H+ + oleate + diglyceride (1-16:0, 2-16:1)  (lipid particle)
   Genes: YBR204C or YKR089C
   Evidence: PMID 22345606

536. TAG lipase (1-16:1, 2-16:1, 3-16:0), lipid particle (r_3268), EC 3.1.1.-, 3.1.1.3
   triglyceride (1-16:1, 2-16:1, 3-16:0) + H2O -> H+ + palmitate + diglyceride (1-16:1, 2-16:1)  (lipid particle)
   Genes: YBR204C or YKR089C
   Evidence: PMID 22345606

537. TAG lipase (1-16:1, 2-16:1, 3-16:1), lipid particle (r_3269), EC 3.1.1.-, 3.1.1.3
   triglyceride (1-16:1, 2-16:1, 3-16:1) + H2O -> H+ + palmitoleate + diglyceride (1-16:1, 2-16:1)  (lipid particle)
   Genes: YBR204C or YKR089C
   Evidence: PMID 22345606

538. TAG lipase (1-16:1, 2-16:1, 3-18:0), lipid particle (r_3270), EC 3.1.1.-, 3.1.1.3
   triglyceride (1-16:1, 2-16:1, 3-18:0) + H2O -> H+ + stearate + diglyceride (1-16:1, 2-16:1)  (lipid particle)
   Genes: YBR204C or YKR089C
   Evidence: PMID 22345606

539. TAG lipase (1-16:1, 2-16:1, 3-18:1), lipid particle (r_3271), EC 3.1.1.-, 3.1.1.3
   triglyceride (1-16:1, 2-16:1, 3-18:1) + H2O -> H+ + oleate + diglyceride (1-16:1, 2-16:1)  (lipid particle)
   Genes: YBR204C or YKR089C
   Evidence: PMID 22345606

540. TAG lipase (1-18:0, 2-16:1, 3-16:0), lipid particle (r_3272), EC 3.1.1.-, 3.1.1.3
   triglyceride (1-18:0, 2-16:1, 3-16:0) + H2O -> H+ + palmitate + diglyceride (1-18:0, 2-16:1)  (lipid particle)
   Genes: YBR204C or YKR089C
   Evidence: PMID 22345606

541. TAG lipase (1-18:0, 2-16:1, 3-16:1), lipid particle (r_3273), EC 3.1.1.-, 3.1.1.3
   triglyceride (1-18:0, 2-16:1, 3-16:1) + H2O -> H+ + palmitoleate + diglyceride (1-18:0, 2-16:1)  (lipid particle)
   Genes: YBR204C or YKR089C
   Evidence: PMID 22345606

542. TAG lipase (1-18:0, 2-16:1, 3-18:0), lipid particle (r_3274), EC 3.1.1.-, 3.1.1.3
   triglyceride (1-18:0, 2-16:1, 3-18:0) + H2O -> H+ + stearate + diglyceride (1-18:0, 2-16:1)  (lipid particle)
   Genes: YBR204C or YKR089C
   Evidence: PMID 22345606

543. TAG lipase (1-18:0, 2-16:1, 3-18:1), lipid particle (r_3275), EC 3.1.1.-, 3.1.1.3
   triglyceride (1-18:0, 2-16:1, 3-18:1) + H2O -> H+ + oleate + diglyceride (1-18:0, 2-16:1)  (lipid particle)
   Genes: YBR204C or YKR089C
   Evidence: PMID 22345606

544. TAG lipase (1-18:1, 2-16:1, 3-16:0), lipid particle (r_3276), EC 3.1.1.-, 3.1.1.3
   triglyceride (1-18:1, 2-16:1, 3-16:0) + H2O -> H+ + palmitate + diglyceride (1-18:1, 2-16:1)  (lipid particle)
   Genes: YBR204C or YKR089C
   Evidence: PMID 22345606

545. TAG lipase (1-18:1, 2-16:1, 3-16:1), lipid particle (r_3277), EC 3.1.1.-, 3.1.1.3
   triglyceride (1-18:1, 2-16:1, 3-16:1) + H2O -> H+ + palmitoleate + diglyceride (1-18:1, 2-16:1)  (lipid particle)
   Genes: YBR204C or YKR089C
   Evidence: PMID 22345606

546. TAG lipase (1-18:1, 2-16:1, 3-18:0), lipid particle (r_3278), EC 3.1.1.-, 3.1.1.3
   triglyceride (1-18:1, 2-16:1, 3-18:0) + H2O -> H+ + stearate + diglyceride (1-18:1, 2-16:1)  (lipid particle)
   Genes: YBR204C or YKR089C
   Evidence: PMID 22345606

547. TAG lipase (1-18:1, 2-16:1, 3-18:1), lipid particle (r_3279), EC 3.1.1.-, 3.1.1.3
   triglyceride (1-18:1, 2-16:1, 3-18:1) + H2O -> H+ + oleate + diglyceride (1-18:1, 2-16:1)  (lipid particle)
   Genes: YBR204C or YKR089C
   Evidence: PMID 22345606

548. TAG lipase (1-16:0, 2-18:1, 3-16:0), lipid particle (r_3280), EC 3.1.1.-, 3.1.1.3
   triglyceride (1-16:0, 2-18:1, 3-16:0) + H2O -> H+ + palmitate + diglyceride (1-16:0, 2-18:1)  (lipid particle)
   Genes: YBR204C or YKR089C
   Evidence: PMID 22345606

549. TAG lipase (1-16:0, 2-18:1, 3-16:1), lipid particle (r_3281), EC 3.1.1.-, 3.1.1.3
   triglyceride (1-16:0, 2-18:1, 3-16:1) + H2O -> H+ + palmitoleate + diglyceride (1-16:0, 2-18:1)  (lipid particle)
   Genes: YBR204C or YKR089C
   Evidence: PMID 22345606

550. TAG lipase (1-16:0, 2-18:1, 3-18:0), lipid particle (r_3282), EC 3.1.1.-, 3.1.1.3
   triglyceride (1-16:0, 2-18:1, 3-18:0) + H2O -> H+ + stearate + diglyceride (1-16:0, 2-18:1)  (lipid particle)
   Genes: YBR204C or YKR089C
   Evidence: PMID 22345606

551. TAG lipase (1-16:0, 2-18:1, 3-18:1), lipid particle (r_3283), EC 3.1.1.-, 3.1.1.3
   triglyceride (1-16:0, 2-18:1, 3-18:1) + H2O -> H+ + oleate + diglyceride (1-16:0, 2-18:1)  (lipid particle)
   Genes: YBR204C or YKR089C
   Evidence: PMID 22345606

552. TAG lipase (1-16:1, 2-18:1, 3-16:0), lipid particle (r_3284), EC 3.1.1.-, 3.1.1.3
   triglyceride (1-16:1, 2-18:1, 3-16:0) + H2O -> H+ + palmitate + diglyceride (1-16:1, 2-18:1)  (lipid particle)
   Genes: YBR204C or YKR089C
   Evidence: PMID 22345606

553. TAG lipase (1-16:1, 2-18:1, 3-16:1), lipid particle (r_3285), EC 3.1.1.-, 3.1.1.3
   triglyceride (1-16:1, 2-18:1, 3-16:1) + H2O -> H+ + palmitoleate + diglyceride (1-16:1, 2-18:1)  (lipid particle)
   Genes: YBR204C or YKR089C
   Evidence: PMID 22345606

554. TAG lipase (1-16:1, 2-18:1, 3-18:0), lipid particle (r_3286), EC 3.1.1.-, 3.1.1.3
   triglyceride (1-16:1, 2-18:1, 3-18:0) + H2O -> H+ + stearate + diglyceride (1-16:1, 2-18:1)  (lipid particle)
   Genes: YBR204C or YKR089C
   Evidence: PMID 22345606

555. TAG lipase (1-16:1, 2-18:1, 3-18:1), lipid particle (r_3287), EC 3.1.1.-, 3.1.1.3
   triglyceride (1-16:1, 2-18:1, 3-18:1) + H2O -> H+ + oleate + diglyceride (1-16:1, 2-18:1)  (lipid particle)
   Genes: YBR204C or YKR089C
   Evidence: PMID 22345606

556. TAG lipase (1-18:0, 2-18:1, 3-16:0), lipid particle (r_3288), EC 3.1.1.-, 3.1.1.3
   triglyceride (1-18:0, 2-18:1, 3-16:0) + H2O -> H+ + palmitate + diglyceride (1-18:0, 2-18:1)  (lipid particle)
   Genes: YBR204C or YKR089C
   Evidence: PMID 22345606

557. TAG lipase (1-18:0, 2-18:1, 3-16:1), lipid particle (r_3289), EC 3.1.1.-, 3.1.1.3
   triglyceride (1-18:0, 2-18:1, 3-16:1) + H2O -> H+ + palmitoleate + diglyceride (1-18:0, 2-18:1)  (lipid particle)
   Genes: YBR204C or YKR089C
   Evidence: PMID 22345606

558. TAG lipase (1-18:0, 2-18:1, 3-18:0), lipid particle (r_3290), EC 3.1.1.-, 3.1.1.3
   triglyceride (1-18:0, 2-18:1, 3-18:0) + H2O -> H+ + stearate + diglyceride (1-18:0, 2-18:1)  (lipid particle)
   Genes: YBR204C or YKR089C
   Evidence: PMID 22345606

559. TAG lipase (1-18:0, 2-18:1, 3-18:1), lipid particle (r_3291), EC 3.1.1.-, 3.1.1.3
   triglyceride (1-18:0, 2-18:1, 3-18:1) + H2O -> H+ + oleate + diglyceride (1-18:0, 2-18:1)  (lipid particle)
   Genes: YBR204C or YKR089C
   Evidence: PMID 22345606

560. TAG lipase (1-18:1, 2-18:1, 3-16:0), lipid particle (r_3292), EC 3.1.1.-, 3.1.1.3
   triglyceride (1-18:1, 2-18:1, 3-16:0) + H2O -> H+ + palmitate + diglyceride (1-18:1, 2-18:1)  (lipid particle)
   Genes: YBR204C or YKR089C
   Evidence: PMID 22345606

561. TAG lipase (1-18:1, 2-18:1, 3-16:1), lipid particle (r_3293), EC 3.1.1.-, 3.1.1.3
   triglyceride (1-18:1, 2-18:1, 3-16:1) + H2O -> H+ + palmitoleate + diglyceride (1-18:1, 2-18:1)  (lipid particle)
   Genes: YBR204C or YKR089C
   Evidence: PMID 22345606

562. TAG lipase (1-18:1, 2-18:1, 3-18:0), lipid particle (r_3294), EC 3.1.1.-, 3.1.1.3
   triglyceride (1-18:1, 2-18:1, 3-18:0) + H2O -> H+ + stearate + diglyceride (1-18:1, 2-18:1)  (lipid particle)
   Genes: YBR204C or YKR089C
   Evidence: PMID 22345606

563. TAG lipase (1-18:1, 2-18:1, 3-18:1), lipid particle (r_3295), EC 3.1.1.-, 3.1.1.3
   triglyceride (1-18:1, 2-18:1, 3-18:1) + H2O -> H+ + oleate + diglyceride (1-18:1, 2-18:1)  (lipid particle)
   Genes: YBR204C or YKR089C
   Evidence: PMID 22345606

564. PC phospholipase A2 (1-16:0, 2-16:1), lipid particle (r_3316), EC 3.1.1.3
   H2O + phosphatidylcholine (1-16:0, 2-16:1) -> H+ + palmitoleate + 1-acylglycerophosphocholine (16:0)  (lipid particle)
   Genes: YKR089C
   Evidence: PMID 22345606

565. PC phospholipase A2 (1-16:1, 2-16:1), lipid particle (r_3317), EC 3.1.1.3
   H2O + phosphatidylcholine (1-16:1, 2-16:1) -> H+ + palmitoleate + 1-acylglycerophosphocholine (16:1)  (lipid particle)
   Genes: YKR089C
   Evidence: PMID 22345606

566. PC phospholipase A2 (1-18:0, 2-16:1), lipid particle (r_3318), EC 3.1.1.3
   H2O + phosphatidylcholine (1-18:0, 2-16:1) -> H+ + palmitoleate + 1-acylglycerophosphocholine (18:0)  (lipid particle)
   Genes: YKR089C
   Evidence: PMID 22345606

567. PC phospholipase A2 (1-18:1, 2-16:1), lipid particle (r_3319), EC 3.1.1.3
   H2O + phosphatidylcholine (1-18:1, 2-16:1) -> H+ + palmitoleate + 1-acylglycerophosphocholine (18:1)  (lipid particle)
   Genes: YKR089C
   Evidence: PMID 22345606

568. PC phospholipase A2 (1-16:0, 2-18:1), lipid particle (r_3320), EC 3.1.1.3
   H2O + phosphatidylcholine (1-16:0, 2-18:1) -> H+ + oleate + 1-acylglycerophosphocholine (16:0)  (lipid particle)
   Genes: YKR089C
   Evidence: PMID 22345606

569. PC phospholipase A2 (1-16:1, 2-18:1), lipid particle (r_3321), EC 3.1.1.3
   H2O + phosphatidylcholine (1-16:1, 2-18:1) -> H+ + oleate + 1-acylglycerophosphocholine (16:1)  (lipid particle)
   Genes: YKR089C
   Evidence: PMID 22345606

570. PC phospholipase A2 (1-18:0, 2-18:1), lipid particle (r_3322), EC 3.1.1.3
   H2O + phosphatidylcholine (1-18:0, 2-18:1) -> H+ + oleate + 1-acylglycerophosphocholine (18:0)  (lipid particle)
   Genes: YKR089C
   Evidence: PMID 22345606

571. PC phospholipase A2 (1-18:1, 2-18:1), lipid particle (r_3323), EC 3.1.1.3
   H2O + phosphatidylcholine (1-18:1, 2-18:1) -> H+ + oleate + 1-acylglycerophosphocholine (18:1)  (lipid particle)
   Genes: YKR089C
   Evidence: PMID 22345606

572. PE phospholipase A2 (1-16:0, 2-16:1), lipid particle (r_3324), EC 3.1.1.3
   H2O + phosphatidylethanolamine (1-16:0, 2-16:1) -> H+ + palmitoleate + 1-acylglycerophosphoethanolamine (16:0)  (lipid particle)
   Genes: YKR089C
   Evidence: PMID 22345606

573. PE phospholipase A2 (1-16:1, 2-16:1), lipid particle (r_3325), EC 3.1.1.3
   H2O + phosphatidylethanolamine (1-16:1, 2-16:1) -> H+ + palmitoleate + 1-acylglycerophosphoethanolamine (16:1)  (lipid particle)
   Genes: YKR089C
   Evidence: PMID 22345606

574. PE phospholipase A2 (1-18:0, 2-16:1), lipid particle (r_3326), EC 3.1.1.3
   H2O + phosphatidylethanolamine (1-18:0, 2-16:1) -> H+ + palmitoleate + 1-acylglycerophosphoethanolamine (18:0)  (lipid particle)
   Genes: YKR089C
   Evidence: PMID 22345606

575. PE phospholipase A2 (1-18:1, 2-16:1), lipid particle (r_3327), EC 3.1.1.3
   H2O + phosphatidylethanolamine (1-18:1, 2-16:1) -> H+ + palmitoleate + 1-acylglycerophosphoethanolamine (18:1)  (lipid particle)
   Genes: YKR089C
   Evidence: PMID 22345606

576. PE phospholipase A2 (1-16:0, 2-18:1), lipid particle (r_3328), EC 3.1.1.3
   H2O + phosphatidylethanolamine (1-16:0, 2-18:1) -> H+ + oleate + 1-acylglycerophosphoethanolamine (16:0)  (lipid particle)
   Genes: YKR089C
   Evidence: PMID 22345606

577. PE phospholipase A2 (1-16:1, 2-18:1), lipid particle (r_3329), EC 3.1.1.3
   H2O + phosphatidylethanolamine (1-16:1, 2-18:1) -> H+ + oleate + 1-acylglycerophosphoethanolamine (16:1)  (lipid particle)
   Genes: YKR089C
   Evidence: PMID 22345606

578. PE phospholipase A2 (1-18:0, 2-18:1), lipid particle (r_3330), EC 3.1.1.3
   H2O + phosphatidylethanolamine (1-18:0, 2-18:1) -> H+ + oleate + 1-acylglycerophosphoethanolamine (18:0)  (lipid particle)
   Genes: YKR089C
   Evidence: PMID 22345606

579. PE phospholipase A2 (1-18:1, 2-18:1), lipid particle (r_3331), EC 3.1.1.3
   H2O + phosphatidylethanolamine (1-18:1, 2-18:1) -> H+ + oleate + 1-acylglycerophosphoethanolamine (18:1)  (lipid particle)
   Genes: YKR089C
   Evidence: PMID 22345606

580. asparagine synthase (glutamine-hydrolysing) (r_0211), EC 6.3.5.4
   ATP + H2O + L-aspartate + L-glutamine -> AMP + diphosphate + H+ + L-asparagine + L-glutamate  (cytoplasm)
   Genes: YPR145W
   Evidence: PMID 9881155

581. L-asparaginase (r_0679), EC 3.5.1.1
   H2O + L-asparagine -> ammonium + L-aspartate  (cytoplasm)
   Genes: YDR321W or YDR321W
   Evidence: PMID 8026756

582. aspartate kinase (r_0215), EC 2.7.2.4
   ATP + L-aspartate -> 4-phospho-L-aspartate + ADP  (cytoplasm)
   Genes: YER052C
   Evidence: PMID 9315655

583. aspartate-semialdehyde dehydrogenase (r_0219), EC 1.2.1.11
   4-phospho-L-aspartate + H+ + NADPH -> L-aspartate 4-semialdehyde + NADP(+) + phosphate  (cytoplasm)
   Genes: YDR158W
   Evidence: PMID 2570346

584. homoserine dehydrogenase (NADH) (r_0546), EC 1.1.1.3
   H+ + L-aspartate 4-semialdehyde + NADH -> L-homoserine + NAD  (cytoplasm)
   Genes: YJR139C
   Evidence: PMID 8500624, 11341914

585. homoserine kinase (r_0548), EC 2.7.1.39
   ATP + L-homoserine -> ADP + H+ + O-phospho-L-homoserine  (cytoplasm)
   Genes: YHR025W
   Evidence: PMID 8973190

586. threonine synthase (r_1041), EC 4.2.3.1
   H2O + O-phospho-L-homoserine -> L-threonine + phosphate  (cytoplasm)
   Genes: YCR053W
   Evidence: PMID 8082795

587. threonine aldolase (r_1040), EC 4.1.2.48
   L-threonine -> acetaldehyde + L-glycine  (cytoplasm)
   Genes: YEL046C
   Evidence: PMID 9151955

588. homoserine dehydrogenase (NADP) (r_0547), EC 1.1.1.3
   H+ + L-aspartate 4-semialdehyde + NADPH -> L-homoserine + NADP(+)  (cytoplasm)
   Genes: YJR139C
   Evidence: PMID 8500624